A KEGG organism pathway
Organism: Planktothrix agardhii (Prokaryotes > Bacteria > Cyanobacteriota > Planktothrix)
Genes are placed on KEGG's reference pathway by orthology. The organism may not use every step.
Only part of this genome's gene assignments is listed here. (part 3 of 7)

## Reaction sequence 30
4) From the substrate of step 2: Glycine + Tetrahydrofolate <=> Ammonia + 5,10-Methylenetetrahydrofolate. Glycine + Tetrahydrofolate + NAD+ <=> 5,10-Methylenetetrahydrofolate + Ammonia + CO2 + NADH + H+ (R01221, EC 1.4.1.27). Catalysed by glycine cleavage system P protein (glycine dehydrogenase): NIES204_41830; dihydrolipoyl dehydrogenase: lpdA; glycine cleavage system T protein (aminomethyltransferase): gcvT; glycine cleavage system H protein: gcvH (NIES204_23670).

## Reaction sequence 31
1) 3-Methyl-2-oxobutanoic acid + Acetyl-CoA <=> alpha-Isopropylmalate. alpha-Isopropylmalate + CoA <=> Acetyl-CoA + 3-Methyl-2-oxobutanoic acid + H2O (R01213, EC 2.3.3.13). Catalysed by 2-isopropylmalate synthase: leuA_1 (NIES204_17700), leuA_2 (NIES204_28880).
2) alpha-Isopropylmalate => (2R,3S)-3-Isopropylmalate. alpha-Isopropylmalate <=> 2-Isopropylmaleate + H2O (R03968, EC 4.2.1.33). Catalysed by 3-isopropylmalate/(R)-2-methylmalate dehydratase large subunit: aphCD (NIES204_09280), leuC (NIES204_42470); 3-isopropylmalate/(R)-2-methylmalate dehydratase small subunit: aphD (NIES204_09370), NIES204_42460. Then: (2R,3S)-3-Isopropylmalate <=> 2-Isopropylmaleate + H2O (R04001, EC 4.2.1.33). Catalysed by 3-isopropylmalate/(R)-2-methylmalate dehydratase large subunit: aphCD, leuC; 3-isopropylmalate/(R)-2-methylmalate dehydratase small subunit: aphD, NIES204_42460.
3) (2R,3S)-3-Isopropylmalate <=> 4-Methyl-2-oxopentanoate. (2R,3S)-3-Isopropylmalate + NAD+ <=> (2S)-2-Isopropyl-3-oxosuccinate + NADH + H+ (R04426, EC 1.1.1.85). Catalysed by 3-isopropylmalate dehydrogenase: leuB (NIES204_13180). Then: 4-Methyl-2-oxopentanoate + CO2 <=> (2S)-2-Isopropyl-3-oxosuccinate (R01652). Non-enzymatic.

## Reaction sequence 32 (genes listed for only part of it)
1) Acetyl-CoA <=> Malonyl-CoA. ATP + Acetyl-CoA + HCO3- <=> ADP + Orthophosphate + Malonyl-CoA (R00742, EC 6.4.1.2). Catalysed by acetyl-CoA carboxylase, biotin carboxylase subunit: accC (NIES204_40530); acetyl-CoA carboxylase carboxyl transferase subunit alpha: accA (NIES204_15480); acetyl-CoA carboxylase carboxyl transferase subunit beta: accD (NIES204_24140); acetyl-CoA carboxylase biotin carboxyl carrier protein: accB (NIES204_27340).
2) Malonyl-CoA <=> Malonyl-[acyl-carrier protein]. Malonyl-CoA + Acyl-carrier protein <=> CoA + Malonyl-[acyl-carrier protein] (R01626, EC 2.3.1.39). Catalysed by [acyl-carrier-protein] S-malonyltransferase: fabD (NIES204_26350).
3) From the substrate of step 1: Acetyl-CoA <=> Acetyl-[acyl-carrier protein]. Reaction R01624.
4) Acetyl-[acyl-carrier protein] + Malonyl-[acyl-carrier protein] <=> Acetoacetyl-[acp]. Reaction R04355 (fabF, NIES204_17520, NIES204_44220), as in step 1 of reaction sequence 1.
- Alternative to steps 3-4: Acetyl-CoA + Malonyl-[acyl-carrier protein] <=> Acetoacetyl-[acp]. Acetyl-CoA + Malonyl-[acyl-carrier protein] <=> Acetoacetyl-[acp] + CoA + CO2 (R10707, EC 2.3.1.180). Catalysed by 3-oxoacyl-[acyl-carrier-protein] synthase III: fabH (NIES204_26340).

## Reaction sequence 33
1) Pyruvate + Thiamin diphosphate => 2-(alpha-Hydroxyethyl)thiamine diphosphate. Pyruvate + Thiamin diphosphate <=> 2-(alpha-Hydroxyethyl)thiamine diphosphate + CO2 (R00014, EC 1.2.4.1, 2.2.1.6). Catalysed by pyruvate dehydrogenase E1 component subunit alpha: NIES204_31380; pyruvate dehydrogenase E1 component subunit beta: pdhB (NIES204_22400); acetolactate synthase I/II/III large subunit: ilvX, NIES204_22100; acetolactate synthase I/III small subunit: ilvN.
2) 2-(alpha-Hydroxyethyl)thiamine diphosphate + Enzyme N6-(lipoyl)lysine <=> [Dihydrolipoyllysine-residue acetyltransferase] S-acetyldihydrolipoyllysine + Thiamin diphosphate (R03270, EC 1.2.4.1). Catalysed by pyruvate dehydrogenase E1 component subunit alpha: NIES204_31380; pyruvate dehydrogenase E1 component subunit beta: pdhB.
3) [Dihydrolipoyllysine-residue acetyltransferase] S-acetyldihydrolipoyllysine => Acetyl-CoA + Enzyme N6-(dihydrolipoyl)lysine. Acetyl-CoA + Enzyme N6-(dihydrolipoyl)lysine <=> CoA + [Dihydrolipoyllysine-residue acetyltransferase] S-acetyldihydrolipoyllysine (R02569, EC 2.3.1.12). Catalysed by pyruvate dehydrogenase E2 component (dihydrolipoyllysine-residue acetyltransferase): NIES204_05520.
- Alternative to steps 1-3: Pyruvate <=> Acetyl-CoA. Pyruvate + CoA + NAD+ <=> Acetyl-CoA + CO2 + NADH + H+ (R00209, EC 1.2.1.104). Catalysed by pyruvate dehydrogenase E1 component subunit alpha: NIES204_31380; pyruvate dehydrogenase E1 component subunit beta: pdhB; dihydrolipoyl dehydrogenase: lpdA; pyruvate dehydrogenase E2 component (dihydrolipoyllysine-residue acetyltransferase): NIES204_05520. Alternatively: 2 Reduced ferredoxin + Acetyl-CoA + CO2 + 2 H+ <=> 2 Oxidized ferredoxin + Pyruvate + CoA (R01196, EC 1.2.7.1). Catalysed by pyruvate-ferredoxin/flavodoxin oxidoreductase: nifJ (NIES204_36810). Alternatively: Pyruvate + CoA + Oxidized flavodoxin <=> Acetyl-CoA + CO2 + Reduced flavodoxin (R10866, EC 1.2.8.1). Catalysed by pyruvate-ferredoxin/flavodoxin oxidoreductase: nifJ.
4) Enzyme N6-(dihydrolipoyl)lysine <=> Enzyme N6-(lipoyl)lysine. Enzyme N6-(dihydrolipoyl)lysine + NAD+ <=> Enzyme N6-(lipoyl)lysine + NADH + H+ (R07618, EC 1.8.1.4). Catalysed by dihydrolipoyl dehydrogenase: lpdA.

## Reaction sequence 34
1) D-Glucose 1-phosphate <=> dTDP-glucose. dTTP + D-Glucose 1-phosphate <=> Diphosphate + dTDP-glucose (R02328, EC 2.7.7.24). Catalysed by glucose-1-phosphate thymidylyltransferase: rfbA (NIES204_28010).
2) dTDP-glucose <=> dTDP-4-oxo-6-deoxy-D-glucose. dTDP-glucose <=> dTDP-4-oxo-6-deoxy-D-glucose + H2O (R06513, EC 4.2.1.46). Catalysed by dTDP-glucose 4,6-dehydratase: rfbB (NIES204_04850).
3) dTDP-4-oxo-6-deoxy-D-glucose <=> dTDP-4-dehydro-beta-L-rhamnose (R06514, EC 5.1.3.13). Catalysed by dTDP-4-dehydrorhamnose 3,5-epimerase: rfbC (NIES204_27990).
4) dTDP-4-dehydro-beta-L-rhamnose <=> dTDP-L-rhamnose. dTDP-L-rhamnose + NADP+ <=> dTDP-4-dehydro-beta-L-rhamnose + NADPH + H+ (R02777, EC 1.1.1.133). Catalysed by dTDP-4-dehydrorhamnose reductase: NIES204_02360, rfbD (NIES204_28000).

## Reaction sequence 35
1) Octanoyl-[acp] <=> [Lipoyl-carrier protein E2]-N6-octanoyl-L-lysine. Octanoyl-[acp] + Lipoyl-carrier protein E2 <=> [Lipoyl-carrier protein E2]-N6-octanoyl-L-lysine + Acyl-carrier protein (R12427, EC 2.3.1.181). Catalysed by lipoyl(octanoyl) transferase: NIES204_33250.
2) [Lipoyl-carrier protein E2]-N6-octanoyl-L-lysine <=> Enzyme N6-(dihydrolipoyl)lysine. [Lipoyl-carrier protein E2]-N6-octanoyl-L-lysine + [Fe-S] cluster scaffold protein carrying a [4Fe-4S]2+ cluster + 2 S-Adenosyl-L-methionine + 2 Reduced [2Fe-2S] ferredoxin + 8 H+ <=> Enzyme N6-(dihydrolipoyl)lysine + [Fe-S] cluster scaffold protein + 2 Hydrogen sulfide + 4 Fe2+ + 2 L-Methionine + 2 5'-Deoxyadenosine + 2 Oxidized [2Fe-2S] ferredoxin (R12423, EC 2.8.1.8). Catalysed by lipoyl synthase: lipA2 (NIES204_00230), lipA (NIES204_26610).
3) From the substrate of step 1: Octanoyl-[acp] <=> [Glycine cleavage system H]-N6-octanoyl-L-lysine. Octanoyl-[acp] + Glycine cleavage system H <=> [Glycine cleavage system H]-N6-octanoyl-L-lysine + Acyl-carrier protein (R12428, EC 2.3.1.181). Catalysed by lipoyl(octanoyl) transferase: NIES204_33250.
4) [Glycine cleavage system H]-N6-octanoyl-L-lysine <=> Dihydrolipoylprotein. [Glycine cleavage system H]-N6-octanoyl-L-lysine + [Fe-S] cluster scaffold protein carrying a [4Fe-4S]2+ cluster + 2 S-Adenosyl-L-methionine + 2 Reduced [2Fe-2S] ferredoxin + 8 H+ <=> Dihydrolipoylprotein + [Fe-S] cluster scaffold protein + 2 Hydrogen sulfide + 4 Fe2+ + 2 L-Methionine + 2 5'-Deoxyadenosine + 2 Oxidized [2Fe-2S] ferredoxin (R12424, EC 2.8.1.8). Catalysed by lipoyl synthase: lipA2, lipA.

## Reaction sequence 36
1) GMP <=> Guanosine. GMP + H2O <=> Guanosine + Orthophosphate (R01227, EC 3.1.3.5). Catalysed by 5'/3'-nucleotidase: NIES204_07050, NIES204_07240; 5'-nucleotidase / UDP-sugar diphosphatase: phoA, NIES204_12120.
2) Guanosine <=> Guanine. Guanosine + Orthophosphate <=> Guanine + alpha-D-Ribose 1-phosphate (R02147, EC 2.4.2.1). Catalysed by purine-nucleoside/S-methyl-5'-thioadenosine phosphorylase / adenosine deaminase: NIES204_24360.
3) Guanine <=> Xanthine. Guanine + H2O <=> Xanthine + Ammonia (R01676, EC 3.5.4.3). Catalysed by guanine deaminase: NIES204_19550.
4) Xanthine <=> Urate. Reaction R02103 (NIES204_19840, NIES204_19850), as in step 7 of reaction sequence 18.

## Reaction sequence 37
1) Lycopene <=> gamma-Carotene (R05341, EC 5.5.1.19). Catalysed by lycopene cyclase CruA: cruA (NIES204_36730); lycopene cyclase CruP: cruP (NIES204_19440).
2) gamma-Carotene <=> beta-Carotene (R03824, EC 5.5.1.19). Catalysed by lycopene cyclase CruA: cruA; lycopene cyclase CruP: cruP.
3) beta-Carotene => beta-Cryptoxanthin. beta-Carotene + 2 Reduced ferredoxin + H+ + Oxygen <=> beta-Cryptoxanthin + 2 Oxidized ferredoxin + H2O (R07558, EC 1.14.13.-). Catalysed by beta-carotene hydroxylase: crtR (NIES204_12200).
4) beta-Cryptoxanthin => Zeaxanthin. beta-Cryptoxanthin + 2 Reduced ferredoxin + H+ + Oxygen <=> Zeaxanthin + 2 Oxidized ferredoxin + H2O (R07559, EC 1.14.13.-). Catalysed by beta-carotene hydroxylase: crtR.

## Reaction sequence 38
1) Dimethylallyl diphosphate + Isopentenyl diphosphate <=> Geranyl diphosphate. Dimethylallyl diphosphate + Isopentenyl diphosphate <=> Diphosphate + Geranyl diphosphate (R01658, EC 2.5.1.1). Catalysed by geranylgeranyl diphosphate synthase, type II: crtE (NIES204_34280), NIES204_36240.
2) Geranyl diphosphate + Isopentenyl diphosphate <=> trans,trans-Farnesyl diphosphate. Geranyl diphosphate + Isopentenyl diphosphate <=> Diphosphate + trans,trans-Farnesyl diphosphate (R02003, EC 2.5.1.10). Catalysed by geranylgeranyl diphosphate synthase, type II: crtE, NIES204_36240.
3) trans,trans-Farnesyl diphosphate + Isopentenyl diphosphate <=> Geranylgeranyl diphosphate. trans,trans-Farnesyl diphosphate + Isopentenyl diphosphate <=> Diphosphate + Geranylgeranyl diphosphate (R02061, EC 2.5.1.29). Catalysed by geranylgeranyl diphosphate synthase, type II: crtE, NIES204_36240.

## Reaction sequence 39
1) L-Glutamate <=> L-Glutamyl 5-phosphate. ATP + L-Glutamate <=> ADP + L-Glutamyl 5-phosphate (R00239, EC 2.7.2.11). Catalysed by glutamate 5-kinase: proB (NIES204_07600).
2) L-Glutamyl 5-phosphate <=> L-Glutamate 5-semialdehyde. L-Glutamate 5-semialdehyde + Orthophosphate + NADP+ <=> L-Glutamyl 5-phosphate + NADPH + H+ (R03313, EC 1.2.1.41). Catalysed by glutamate-5-semialdehyde dehydrogenase: NIES204_11680, proA (NIES204_34450).
3) L-Glutamate 5-semialdehyde <=> (S)-1-Pyrroline-5-carboxylate. L-Glutamate 5-semialdehyde <=> (S)-1-Pyrroline-5-carboxylate + H2O (R03314). Non-enzymatic.
4) (S)-1-Pyrroline-5-carboxylate <=> L-Proline. L-Proline + NADP+ <=> (S)-1-Pyrroline-5-carboxylate + NADPH + H+ (R01251, EC 1.5.1.2). Catalysed by pyrroline-5-carboxylate reductase: NIES204_09990.

## Reaction sequence 40
1) D-Fructose 6-phosphate <=> D-Mannose 6-phosphate. D-Mannose 6-phosphate <=> D-Fructose 6-phosphate (R00772, EC 5.3.1.8). Catalysed by mannose-6-phosphate isomerase: NIES204_23320, NIES204_42790.
2) D-Mannose 6-phosphate <=> D-Mannose 1-phosphate (R01818, EC 5.4.2.8). Catalysed by mannose-1-phosphate guanylyltransferase / phosphomannomutase: NIES204_08450.
3) D-Mannose 1-phosphate <=> GDP-mannose. GTP + D-Mannose 1-phosphate <=> Diphosphate + GDP-mannose (R00885, EC 2.7.7.13). Catalysed by mannose-1-phosphate guanylyltransferase: NIES204_02690; mannose-1-phosphate guanylyltransferase: NIES204_32750; mannose-1-phosphate guanylyltransferase / phosphomannomutase: NIES204_08450.

## Reaction sequence 41
1) L-Serine <=> O-Acetyl-L-serine. L-Serine + Acetyl-CoA <=> O-Acetyl-L-serine + CoA (R00586, EC 2.3.1.30). Catalysed by serine O-acetyltransferase: cysE (NIES204_05390).
2) O-Acetyl-L-serine + Hydrogen sulfide <=> L-Cysteine. O-Acetyl-L-serine + Hydrogen sulfide <=> L-Cysteine + Acetate (R00897, EC 2.5.1.47). Catalysed by cysteine synthase: cysK (NIES204_00400), NIES204_05920.

## Reaction sequence 42
1) Nitrate <=> Nitrite. Nitrite + H2O + 2 Oxidized ferredoxin <=> Nitrate + 2 Reduced ferredoxin (R00791, EC 1.7.7.2). Catalysed by ferredoxin-nitrate reductase: narB (NIES204_38610).
2) Nitrite <=> Ammonia. Ammonia + 2 H2O + 6 Oxidized ferredoxin <=> Nitrite + 6 Reduced ferredoxin + 6 H+ (R00790, EC 1.7.7.1). Catalysed by ferredoxin-nitrite reductase: NIES204_04440, nirA (NIES204_38560).

## Reaction sequence 43
1) Acetyl-CoA <=> Acetyl phosphate. Acetyl-CoA + Orthophosphate <=> CoA + Acetyl phosphate (R00230, EC 2.3.1.8). Catalysed by phosphate acetyltransferase: pta (NIES204_13610).
2) Acetyl phosphate <=> Acetate. ATP + Acetate <=> ADP + Acetyl phosphate (R00315, EC 2.7.2.1). Catalysed by acetate kinase: ackA (NIES204_05100).

## Reaction sequence 44
1) Phosphoenolpyruvate + CO2 <=> Oxaloacetate. Orthophosphate + Oxaloacetate <=> H2O + Phosphoenolpyruvate + CO2 (R00345, EC 4.1.1.31). Catalysed by phosphoenolpyruvate carboxylase: ppc (NIES204_30180).
2) Oxaloacetate <=> (S)-Malate. (S)-Malate + NAD+ <=> Oxaloacetate + NADH + H+ (R00342, EC 1.1.1.37). Catalysed by malate dehydrogenase: NIES204_12790.

## Reaction sequence 45
1) L-Proline <=> (S)-1-Pyrroline-5-carboxylate. L-Proline + Quinone <=> (S)-1-Pyrroline-5-carboxylate + Hydroquinone (R01253, EC 1.5.5.2). Catalysed by RHH-type transcriptional regulator, proline utilization regulon repressor / proline dehydrogenase / delta 1-pyrroline-5-carboxylate dehydrogenase: NIES204_26740.
2) (S)-1-Pyrroline-5-carboxylate <=> L-Glutamate 5-semialdehyde. L-Glutamate 5-semialdehyde <=> (S)-1-Pyrroline-5-carboxylate + H2O (R03314). Non-enzymatic.
3) L-Glutamate 5-semialdehyde <=> L-Glutamate. L-Glutamate 5-semialdehyde + NADP+ + H2O <=> L-Glutamate + NADPH + H+ (R13148, EC 1.2.1.88). Catalysed by RHH-type transcriptional regulator, proline utilization regulon repressor / proline dehydrogenase / delta 1-pyrroline-5-carboxylate dehydrogenase: NIES204_26740.

## Reaction sequence 46
1) GDP-mannose <=> GDP-4-dehydro-6-deoxy-D-mannose. GDP-mannose <=> GDP-4-dehydro-6-deoxy-D-mannose + H2O (R00888, EC 4.2.1.47). Catalysed by GDPmannose 4,6-dehydratase: NIES204_22900, NIES204_24550, NIES204_35590.
2) GDP-4-dehydro-6-deoxy-D-mannose <=> GDP-L-fucose. GDP-L-fucose + NADP+ <=> GDP-4-dehydro-6-deoxy-D-mannose + NADPH + H+ (R05692, EC 1.1.1.271). Catalysed by GDP-L-fucose synthase: wcaG (NIES204_24540).

## Reaction sequence 47
1) UDP-glucose <=> UDP-glucuronate. UDP-glucose + H2O + 2 NAD+ <=> UDP-glucuronate + 2 NADH + 2 H+ (R00286, EC 1.1.1.22). Catalysed by UDPglucose 6-dehydrogenase: NIES204_12510.
2) UDP-glucuronate <=> UDP-D-galacturonate (R01385, EC 5.1.3.6). Catalysed by UDP-glucuronate 4-epimerase: NIES204_34410.

## Reaction sequence 48 (genes listed for only part of it)
1) Acetyl-CoA + Oxaloacetate <=> Citrate. Reaction R00351 (gltA), as in step 1 of reaction sequence 13.
2) Citrate <=> Isocitrate. Reaction R01325 (acnB), as in step 2 of reaction sequence 13. Then: Reaction R01900 (acnB), as in step 2 of reaction sequence 13. Alternatively: Reaction R01324 (acnB), as in step 2 of reaction sequence 13.
3) Isocitrate <=> 2-Oxoglutarate. Reaction R01899 (icd), as in step 3 of reaction sequence 13. Then: Reaction R00268 (icd), as in step 3 of reaction sequence 13. Alternatively: Reaction R00267 (icd), as in step 3 of reaction sequence 13.
4) 2-Oxoglutarate + Enzyme N6-(lipoyl)lysine => [Dihydrolipoyllysine-residue succinyltransferase] S-succinyldihydrolipoyllysine. Reaction R00621 then R03316 or R01700.
5) [Dihydrolipoyllysine-residue succinyltransferase] S-succinyldihydrolipoyllysine => Succinyl-CoA + Enzyme N6-(dihydrolipoyl)lysine. Reaction R02570.
6) Enzyme N6-(dihydrolipoyl)lysine <=> Enzyme N6-(lipoyl)lysine. Reaction R07618 (lpdA), as in step 4 of reaction sequence 33.
7) Succinyl-CoA <=> Succinate. ATP + Succinate + CoA <=> ADP + Orthophosphate + Succinyl-CoA (R00405, EC 6.2.1.5). Catalysed by succinyl-CoA synthetase alpha subunit: sucD (NIES204_31560); succinyl-CoA synthetase beta subunit: sucC (NIES204_31570).
8) Succinate <=> Fumarate. Quinone + Succinate <=> Hydroquinone + Fumarate (R02164, EC 1.3.5.1). Catalysed by succinate dehydrogenase flavoprotein subunit: NIES204_06780; succinate dehydrogenase iron-sulfur subunit: NIES204_10430; succinate dehydrogenase cytochrome b subunit: NIES204_06120.
9) Fumarate <=> (S)-Malate. (S)-Malate <=> Fumarate + H2O (R01082, EC 4.2.1.2). Catalysed by fumarate hydratase, class II: fumC (NIES204_08680).
10) (S)-Malate <=> Oxaloacetate. Reaction R00342 (NIES204_12790), as in step 2 of reaction sequence 44.

## Reaction sequence 49 (genes listed for only part of it)
1) Uroporphyrinogen III <=> Precorrin 2. 2 S-Adenosyl-L-methionine + Uroporphyrinogen III <=> 2 S-Adenosyl-L-homocysteine + Precorrin 2 (R03194, EC 2.1.1.107). Catalysed by uroporphyrin-III C-methyltransferase: NIES204_13340; uroporphyrinogen III methyltransferase / synthase: NIES204_14150.
2) Precorrin 2 <=> Sirohydrochlorin. Reaction R03947.
3) Sirohydrochlorin <=> Cobalt-sirohydrochlorin. Sirohydrochlorin + Cobalt ion <=> Cobalt-sirohydrochlorin + 2 H+ (R05807, EC 4.99.1.3). Catalysed by sirohydrochlorin cobaltochelatase: NIES204_13780.
4) Cobalt-sirohydrochlorin <=> Cobalt-factor III. Cobalt-sirohydrochlorin + S-Adenosyl-L-methionine <=> Cobalt-factor III + S-Adenosyl-L-homocysteine (R05808, EC 2.1.1.151). Catalysed by precorrin-2/cobalt-factor-2 C20-methyltransferase: cobI (NIES204_04460).
5) Cobalt-factor III <=> Cobalt-precorrin 4. S-Adenosyl-L-methionine + Cobalt-factor III + Reduced acceptor <=> S-Adenosyl-L-homocysteine + Cobalt-precorrin 4 + Acceptor (R11580, EC 2.1.1.272). Catalysed by cobalt-precorrin 5A hydrolase / cobalt-factor III methyltransferase / precorrin-3B C17-methyltransferase: cobJ (NIES204_04470).
6) Cobalt-precorrin 4 <=> Cobalt-precorrin 5A. Cobalt-precorrin 4 + S-Adenosyl-L-methionine <=> Cobalt-precorrin 5A + S-Adenosyl-L-homocysteine (R05810, EC 2.1.1.271). Catalysed by precorrin-4/cobalt-precorrin-4 C11-methyltransferase: cobM (NIES204_08180).
7) Cobalt-precorrin 5A <=> Cobalt-precorrin 5B. Cobalt-precorrin 5A + H2O <=> Cobalt-precorrin 5B + Acetaldehyde (R07772, EC 3.7.1.12). Catalysed by cobalt-precorrin 5A hydrolase: NIES204_35120; cobalt-precorrin 5A hydrolase / cobalt-factor III methyltransferase / precorrin-3B C17-methyltransferase: cobJ.
8) Cobalt-precorrin 5B <=> Cobalt-precorrin 6. Cobalt-precorrin 5B + S-Adenosyl-L-methionine <=> Cobalt-precorrin 6 + S-Adenosyl-L-homocysteine (R07773, EC 2.1.1.195). Catalysed by cobalt-precorrin-5B (C1)-methyltransferase: cbiD (NIES204_38450).
9) Cobalt-precorrin 6 <=> Cobalt-dihydro-precorrin 6. Cobalt-precorrin 6 + NADH + H+ <=> Cobalt-dihydro-precorrin 6 + NAD+ (R05812, EC 1.3.1.106). Catalysed by precorrin-6A/cobalt-precorrin-6A reductase: cobK (NIES204_04420).
10) Cobalt-dihydro-precorrin 6 <=> Cobalt-precorrin 7. Cobalt-dihydro-precorrin 6 + S-Adenosyl-L-methionine <=> Cobalt-precorrin 7 + S-Adenosyl-L-homocysteine + CO2 (R07774, EC 2.1.1.196). Catalysed by precorrin-6B C5,15-methyltransferase / cobalt-precorrin-6B C5,C15-methyltransferase: NIES204_04430, NIES204_11650; cobalt-precorrin-6B (C15)-methyltransferase: NIES204_01640.
11) Cobalt-precorrin 7 <=> Cobalt-precorrin 8. Cobalt-precorrin 7 + S-Adenosyl-L-methionine <=> Cobalt-precorrin 8 + S-Adenosyl-L-homocysteine (R07775, EC 2.1.1.289). Catalysed by precorrin-6B C5,15-methyltransferase / cobalt-precorrin-6B C5,C15-methyltransferase: NIES204_04430, NIES204_11650.
12) Cobalt-precorrin 8 <=> Cobyrinate (R05814, EC 5.4.99.60). Catalysed by precorrin-8X/cobalt-precorrin-8 methylmutase: cobH_1 (NIES204_03470), cobH_2 (NIES204_04450).
13) Cobyrinate <=> Cob(II)yrinate a,c diamide. Cobyrinate + 2 L-Glutamine + 2 ATP + 2 H2O <=> Cob(II)yrinate a,c diamide + 2 L-Glutamate + 2 ADP + 2 Orthophosphate (R05815, EC 6.3.5.11). Catalysed by cobyrinic acid a,c-diamide synthase: cobB (NIES204_15210).

## Reaction sequence 50 (genes listed for only part of it)
1) Phytyl diphosphate + Homogentisate <=> 2-Methyl-6-phytylquinol. Phytyl diphosphate + Homogentisate <=> 2-Methyl-6-phytylquinol + Diphosphate + CO2 (R07500, EC 2.5.1.115). Catalysed by homogentisate phytyltransferase / homogentisate geranylgeranyltransferase: NIES204_22010.
2) 2-Methyl-6-phytylquinol <=> 2,3-Dimethyl-5-phytylquinol. Reaction R07501.
3) 2,3-Dimethyl-5-phytylquinol <=> gamma-Tocopherol (R07502, EC 5.5.1.24). Catalysed by tocopherol cyclase: NIES204_01690.
4) gamma-Tocopherol <=> alpha-Tocopherol. S-Adenosyl-L-methionine + gamma-Tocopherol <=> S-Adenosyl-L-homocysteine + alpha-Tocopherol (R07236, EC 2.1.1.95). Catalysed by tocopherol O-methyltransferase: NIES204_01290.
5) From the product of step 1: 2-Methyl-6-phytylquinol <=> delta-Tocopherol (R07503, EC 5.5.1.24). Catalysed by tocopherol cyclase: NIES204_01690.
6) delta-Tocopherol <=> beta-Tocopherol. delta-Tocopherol + S-Adenosyl-L-methionine <=> beta-Tocopherol + S-Adenosyl-L-homocysteine (R07504, EC 2.1.1.95). Catalysed by tocopherol O-methyltransferase: NIES204_01290.
7) From the substrate of step 1: Geranylgeranyl diphosphate + Homogentisate <=> 6-Geranylgeranyl-2-methylbenzene-1,4-diol. Geranylgeranyl diphosphate + Homogentisate <=> Diphosphate + 6-Geranylgeranyl-2-methylbenzene-1,4-diol + CO2 (R10708, EC 2.5.1.116). Catalysed by homogentisate phytyltransferase / homogentisate geranylgeranyltransferase: NIES204_22010.
8) 6-Geranylgeranyl-2-methylbenzene-1,4-diol <=> 6-Geranylgeranyl-2,3-dimethylbenzene-1,4-diol. Reaction R10710.
9) 6-Geranylgeranyl-2,3-dimethylbenzene-1,4-diol <=> gamma-Tocotrienol. gamma-Tocotrienol <=> 6-Geranylgeranyl-2,3-dimethylbenzene-1,4-diol (R10624, EC 5.5.1.24). Catalysed by tocopherol cyclase: NIES204_01690.
10) gamma-Tocotrienol <=> alpha-Tocotrienol. S-Adenosyl-L-methionine + gamma-Tocotrienol <=> S-Adenosyl-L-homocysteine + alpha-Tocotrienol (R10491, EC 2.1.1.95). Catalysed by tocopherol O-methyltransferase: NIES204_01290.
11) From the product of step 7: 6-Geranylgeranyl-2-methylbenzene-1,4-diol <=> delta-Tocotrienol. delta-Tocotrienol <=> 6-Geranylgeranyl-2-methylbenzene-1,4-diol (R10623, EC 5.5.1.24). Catalysed by tocopherol cyclase: NIES204_01690.
12) delta-Tocotrienol <=> beta-Tocotrienol. S-Adenosyl-L-methionine + delta-Tocotrienol <=> S-Adenosyl-L-homocysteine + beta-Tocotrienol (R10492, EC 2.1.1.95). Catalysed by tocopherol O-methyltransferase: NIES204_01290.

## Reaction sequence 51 (genes listed for only part of it)
1) GTP <=> Formamidopyrimidine nucleoside triphosphate. Reaction R00428 (folE), as in step 1 of reaction sequence 12.
2) Formamidopyrimidine nucleoside triphosphate <=> 2,5-Diaminopyrimidine nucleoside triphosphate. Reaction R05046 (folE), as in step 2 of reaction sequence 12.
3) 2,5-Diaminopyrimidine nucleoside triphosphate <=> 2,5-Diamino-6-(5'-triphosphoryl-3',4'-trihydroxy-2'-oxopentyl)-amino-4-oxopyrimidine. Reaction R05048 (folE), as in step 3 of reaction sequence 12.
4) 2,5-Diamino-6-(5'-triphosphoryl-3',4'-trihydroxy-2'-oxopentyl)-amino-4-oxopyrimidine <=> 7,8-Dihydroneopterin 3'-triphosphate. Reaction R04639 (folE), as in step 4 of reaction sequence 12.
5) 7,8-Dihydroneopterin 3'-triphosphate <=> Dihydroneopterin phosphate. Reaction R04638.
6) Dihydroneopterin phosphate <=> 7,8-Dihydroneopterin. Reaction R04621.
- Alternative to steps 5-6: 7,8-Dihydroneopterin 3'-triphosphate <=> 7,8-Dihydroneopterin. 7,8-Dihydroneopterin 3'-triphosphate + 3 H2O <=> 7,8-Dihydroneopterin + 3 Orthophosphate (R04620, EC 3.1.3.1). Catalysed by alkaline phosphatase D: phoD (NIES204_38630).
7) 7,8-Dihydroneopterin <=> 6-(Hydroxymethyl)-7,8-dihydropterin. 7,8-Dihydroneopterin <=> Glycolaldehyde + 6-(Hydroxymethyl)-7,8-dihydropterin (R03504, EC 4.1.2.25). Catalysed by 7,8-dihydroneopterin aldolase/epimerase/oxygenase: folB (NIES204_25920).
8) 6-(Hydroxymethyl)-7,8-dihydropterin <=> 6-Hydroxymethyl-7,8-dihydropterin diphosphate. ATP + 6-(Hydroxymethyl)-7,8-dihydropterin <=> AMP + 6-Hydroxymethyl-7,8-dihydropterin diphosphate (R03503, EC 2.7.6.3). Catalysed by 2-amino-4-hydroxy-6-hydroxymethyldihydropteridine diphosphokinase: NIES204_00500.
9) From the product of step 7: 6-(Hydroxymethyl)-7,8-dihydropterin <=> Dihydropteroate. 6-(Hydroxymethyl)-7,8-dihydropterin + 4-Aminobenzoate <=> Dihydropteroate + H2O (R03066, EC 2.5.1.15). Catalysed by dihydropteroate synthase: NIES204_21090.
10) From the product of step 8: 6-Hydroxymethyl-7,8-dihydropterin diphosphate <=> Dihydropteroate. 6-Hydroxymethyl-7,8-dihydropterin diphosphate + 4-Aminobenzoate <=> Diphosphate + Dihydropteroate (R03067, EC 2.5.1.15). Catalysed by dihydropteroate synthase: NIES204_21090.
11) Dihydropteroate <=> Dihydrofolate. ATP + Dihydropteroate + L-Glutamate <=> ADP + Orthophosphate + Dihydrofolate (R02237, EC 6.3.2.12, 6.3.2.17). Catalysed by dihydrofolate synthase / folylpolyglutamate synthase: NIES204_07210.
12) Dihydrofolate <=> Tetrahydrofolate. Reaction R00936 or R00939.

## Reaction sequence 52 (genes listed for only part of it)
1) 5-Phospho-alpha-D-ribose 1-diphosphate <=> 1-(5-Phospho-D-ribosyl)-ATP. 1-(5-Phospho-D-ribosyl)-ATP + Diphosphate <=> ATP + 5-Phospho-alpha-D-ribose 1-diphosphate (R01071, EC 2.4.2.17). Catalysed by ATP phosphoribosyltransferase: hisG (NIES204_33710); ATP phosphoribosyltransferase regulatory subunit: hisZ (NIES204_27580).
2) 1-(5-Phospho-D-ribosyl)-ATP <=> Phosphoribosyl-AMP. 1-(5-Phospho-D-ribosyl)-ATP + H2O <=> Phosphoribosyl-AMP + Diphosphate (R04035, EC 3.6.1.31). Catalysed by phosphoribosyl-AMP cyclohydrolase / phosphoribosyl-ATP pyrophosphohydrolase: hisI (NIES204_16130).
3) Phosphoribosyl-AMP <=> 5-(5-Phospho-D-ribosylaminoformimino)-1-(5-phosphoribosyl)-imidazole-4-carboxamide. Phosphoribosyl-AMP + H2O <=> 5-(5-Phospho-D-ribosylaminoformimino)-1-(5-phosphoribosyl)-imidazole-4-carboxamide (R04037, EC 3.5.4.19). Catalysed by phosphoribosyl-AMP cyclohydrolase: NIES204_36960; phosphoribosyl-AMP cyclohydrolase / phosphoribosyl-ATP pyrophosphohydrolase: hisI.
4) 5-(5-Phospho-D-ribosylaminoformimino)-1-(5-phosphoribosyl)-imidazole-4-carboxamide <=> N-(5'-Phospho-D-1'-ribulosylformimino)-5-amino-1-(5''-phospho-D-ribosyl)-4-imidazolecarboxamide (R04640, EC 5.3.1.16). Catalysed by phosphoribosylformimino-5-aminoimidazole carboxamide ribotide isomerase: hisA (NIES204_12650).
5) N-(5'-Phospho-D-1'-ribulosylformimino)-5-amino-1-(5''-phospho-D-ribosyl)-4-imidazolecarboxamide <=> D-erythro-1-(Imidazol-4-yl)glycerol 3-phosphate. N-(5'-Phospho-D-1'-ribulosylformimino)-5-amino-1-(5''-phospho-D-ribosyl)-4-imidazolecarboxamide + L-Glutamine <=> D-erythro-1-(Imidazol-4-yl)glycerol 3-phosphate + 1-(5'-Phosphoribosyl)-5-amino-4-imidazolecarboxamide + L-Glutamate (R04558, EC 4.3.2.10). Catalysed by imidazole glycerol-phosphate synthase subunit HisF: hisF (NIES204_33560); imidazole glycerol-phosphate synthase subunit HisH: NIES204_00360.
6) D-erythro-1-(Imidazol-4-yl)glycerol 3-phosphate <=> 3-(Imidazol-4-yl)-2-oxopropyl phosphate. D-erythro-1-(Imidazol-4-yl)glycerol 3-phosphate <=> 3-(Imidazol-4-yl)-2-oxopropyl phosphate + H2O (R03457, EC 4.2.1.19). Catalysed by imidazoleglycerol-phosphate dehydratase: hisB_1 (NIES204_04390).
7) 3-(Imidazol-4-yl)-2-oxopropyl phosphate <=> L-Histidinol phosphate. L-Histidinol phosphate + 2-Oxoglutarate <=> 3-(Imidazol-4-yl)-2-oxopropyl phosphate + L-Glutamate (R03243, EC 2.6.1.9). Catalysed by histidinol-phosphate aminotransferase: hisC (NIES204_08570).
8) L-Histidinol phosphate <=> L-Histidinol. Reaction R03013.
9) L-Histidinol <=> L-Histidinal. L-Histidinol + NAD+ <=> L-Histidinal + NADH + H+ (R03012, EC 1.1.1.23). Catalysed by histidinol dehydrogenase: hisD (NIES204_06660).
10) L-Histidinal <=> L-Histidine. L-Histidinal + H2O + NAD+ <=> L-Histidine + NADH + H+ (R01163, EC 1.1.1.23). Catalysed by histidinol dehydrogenase: hisD.

## Reaction sequence 53
1) L-Methionine <=> S-Adenosyl-L-methionine. Orthophosphate + Diphosphate + S-Adenosyl-L-methionine <=> ATP + L-Methionine + H2O (R00177, EC 2.5.1.6). Catalysed by S-adenosylmethionine synthetase: metK (NIES204_16090).

Name of this pathway: Metabolic pathways - Planktothrix agardhii
KEGG pathway pagh01100
